Pathway: Vitamin B6 metabolism - Paenibacillus sp. IHB B 3084
KEGG pathway paih00750
Organism: Paenibacillus sp. IHB B 3084 (Prokaryotes > Bacteria > Bacilli > Paenibacillus)
The steps and any description are KEGG's general ones. This genome's genes are matched to them by orthology.
Class: Metabolism > Metabolism of cofactors and vitamins

Reactions:
  2-Oxo-3-hydroxy-4-phosphobutanoate <=> O-Phospho-4-hydroxy-L-threonine. O-Phospho-4-hydroxy-L-threonine + 2-Oxoglutarate <=> 2-Oxo-3-hydroxy-4-phosphobutanoate + L-Glutamate (R05085, EC 2.6.1.52). Catalysed by phosphoserine aminotransferase: ASL14_03865.
  D-Ribose 5-phosphate + D-Glyceraldehyde 3-phosphate + L-Glutamine => Pyridoxal phosphate. D-Ribose 5-phosphate + D-Glyceraldehyde 3-phosphate + L-Glutamine <=> Pyridoxal phosphate + L-Glutamate + 3 H2O + Orthophosphate (R10089, EC 4.3.3.6). Catalysed by pyridoxal 5'-phosphate synthase pdxS subunit: ASL14_11445; pyridoxal 5'-phosphate synthase pdxT subunit: ASL14_11440.
  O-Phospho-4-hydroxy-L-threonine => 4-Hydroxy-L-threonine. O-Phospho-4-hydroxy-L-threonine + H2O <=> 4-Hydroxy-L-threonine + Orthophosphate (R05086, EC 4.2.3.1). Catalysed by threonine synthase: ASL14_20110.
  Pyridoxal => Pyridoxal phosphate. ATP + Pyridoxal <=> ADP + Pyridoxal phosphate (R00174, EC 2.7.1.35). Catalysed by pyridoxine kinase: ASL14_16260.
  Pyridoxine => Pyridoxine phosphate. ATP + Pyridoxine <=> ADP + Pyridoxine phosphate (R01909, EC 2.7.1.35). Catalysed by pyridoxine kinase: ASL14_16260.
  Pyridoxamine => Pyridoxamine phosphate. ATP + Pyridoxamine <=> ADP + Pyridoxamine phosphate (R02493, EC 2.7.1.35). Catalysed by pyridoxine kinase: ASL14_16260.

Modules complete in this genome:
  Pyridoxal phosphate biosynthesis, R5P + glyceraldehyde-3P + glutamine => pyridoxal-P (M00916)
